One subsystem of 774.13 (emmamglass/Bacterial_Pathogens_GENRE_Database), a genome-scale metabolic model of Bartonella bacilliformis: 9 reactions and 14 genes.
The model file names no subsystems; reactions are grouped by the subsystem or pathway that their identifiers have in BiGG, VMH, KEGG or MetaCyc, so a group may be only a fragment of its pathway.
Gene identifiers with a prefix, such as smc:SmuNN2025_0212, appear to be sequence matches in KEGG and can belong to other species.

1. N-Succinyl-LL-2,6-diaminoheptanedioate amidohydrolase, EC 3.5.1.18
   N-Succinyl-L-2,6-diaminopimelate + H2O <=> Succinate + LL-2,6-Diaminopimelate  (cytosol)
   Genes: smc:SmuNN2025_0212 or bbk:BARBAKC583_1338

2. DAPE, EC 5.1.1.7
   LL-2,6-Diaminopimelate <=> meso-2,6-Diaminopimelate  (cytosol)
   Genes: bbk:BARBAKC583_0019

3. DAP-decarboxylase, EC 4.1.1.20
   meso-2,6-Diaminopimelate + H+ => L-Lysine + CO2  (cytosol)
   Genes: bbk:BARBAKC583_0056 or bbk:BARBAKC583_0757

4. Udp-N-Acetylmuramoyl-L-Alanyl-D-Glutamate:(L)-Meso-2,6-Diaminoheptanedioate Gamma-Ligase (Adp-Forming), EC 6.3.2.13
   UDP-N-acetylmuramoyl-L-alanyl-D-glutamate + ATP + meso-2,6-Diaminopimelate => UDP-N-acetylmuramoyl-L-alanyl-D-gamma-glutamyl-meso-2-6-diaminopimelate + ADP + Phosphate + H+  (cytosol)
   Genes: dvn:HQ394_11135 or bbk:BARBAKC583_0952

5. UDP-N-acetylmuramoyl-L-alanyl-D-glutamyl-meso-2,6-diaminopimeloyl-D-alanyl-D-alanine synthetase, EC 6.3.2.10, 6.3.2.15
   UDP-N-acetylmuramoyl-L-alanyl-D-gamma-glutamyl-meso-2-6-diaminopimelate + ATP + Ala-Ala <=> UDP-N-acetylmuramoyl-L-alanyl-D-glutamyl-6-carboxy-L-lysyl-D-alanyl- D-alanine + ADP + Phosphate + H+  (cytosol)
   Genes: halk:CUU95_12670 or bbk:BARBAKC583_0951 or hmo:HM1_1592 or slac:SKTS_14590

6. N-Succinyl-L-2,6-Diaminoheptanedioate:2-Oxoglutarate Amino-Transferase, EC 2.6.1.17
   2-Oxoglutarate + N-Succinyl-L-2,6-diaminopimelate <=> N-Succinyl-L-2-amino-6-oxopimelate + L-Glutamate  (cytosol)
   Genes: bbk:BARBAKC583_1290

7. Succinyl-Coa:2,3,4,5-Tetrahydropyridine-2,6-Dicarboxylate N-Succinyltransferase, EC 2.3.1.117
   H2O + Succinyl-CoA + tetrahydrodipicolinate <=> N-Succinyl-L-2-amino-6-oxopimelate + CoA  (cytosol)
   Genes: bbk:BARBAKC583_1323

8. (S)-2,3,4,5-tetrahydropyridine-2,6-dicarboxylate:NAD(P)+ oxidoreductase, EC 1.3.1.26
   tetrahydrodipicolinate + NAD <=> Dihydrodipicolinate + NADH + H+  (cytosol)
   Genes: bbk:BARBAKC583_1051

9. (S)-2,3,4,5-tetrahydropyridine-2,6-dicarboxylate:NAD(P)+ oxidoreductase, EC 1.3.1.26
   NADP + tetrahydrodipicolinate <=> NADPH + H+ + Dihydrodipicolinate  (cytosol)
   Genes: bbk:BARBAKC583_1051

Genes: smc:SmuNN2025_0212, bbk:BARBAKC583_1338, halk:CUU95_12670, bbk:BARBAKC583_0951, hmo:HM1_1592, slac:SKTS_14590, bbk:BARBAKC583_0056, bbk:BARBAKC583_0757, dvn:HQ394_11135, bbk:BARBAKC583_0952, bbk:BARBAKC583_0019, bbk:BARBAKC583_1290, bbk:BARBAKC583_1051, bbk:BARBAKC583_1323

Subsystem: Lysine biosynthesis